Propanoate metabolism in Rhizobium meliloti (strain 1021)
Subsystem of Path2Models BMID000000141718, a genome-scale metabolic model of Rhizobium meliloti (strain 1021). It holds 23 reactions and 48 genes.
The model assigns no subsystems; reactions are grouped by the KEGG pathway of their KEGG reaction, so a group may be only a fragment of its pathway. Arrows are two-way because the pipeline did not curate directions.

reaction | equation | compartment | EC | gene rule | PMID
MNXR341_i: Acetyl-CoA:acetyl-CoA C-acetyltransferase | CoA + acetoacetyl-CoA(4-) ⇌ 2 acetyl-CoA(4-) | intracellular | 2.3.1.16, 2.3.1.9 | SMa1450 or SMc00262 or SMc02228 or SMc03879 | -
MNXR3607_i: 3-Oxopropanoate:NAD+ oxidoreductase (decarboxylating, CoA-acetylating) | CoA + 3-oxopropanoate + NAD(+) ⇌ NADH(2-) + CO(2) + acetyl-CoA(4-) | intracellular | 1.2.1.-, 1.2.1.18, 1.2.1.27 | SMc00781 | -
MNXR5704_i: 3-Oxopropanoate:NADP+ oxidoreductase (decarboxylating, CoA-acetylating) | CO(2) + acetyl-CoA(4-) + NADPH ⇌ CoA + 3-oxopropanoate + NADP(+) | intracellular | 1.2.1.-, 1.2.1.18 | SMc00781 or MetaCyc_GJF6_364_MONOMER or MetaCyc_GJF6_744_MONOMER | -
MNXR738_i: L-Alanine:3-oxopropanoate aminotransferase | 3-oxopropanoate + L-alanine zwitterion ⇌ beta-alanine zwitterion + pyruvate | intracellular | 2.6.1.18 | SMc01534 or SMc04388 or SM_b21186 or SMc02413 or MetaCyc_GJF6_2460_MONOMER or MetaCyc_GJF6_3384_MONOMER | -
MNXR32735_i: beta-alanine:2-oxoglutarate aminotransferase | 3-oxopropanoate + L-glutamate ⇌ beta-alanine zwitterion + 2-oxoglutarate | intracellular | 2.6.1.19, 2.6.1.55 | SM_b21186 or SMc02413 or SMc01534 or SMc04388 or MetaCyc_GJF6_4287_MONOMER | -
MNXR8994_i: 3-oxopropanoate:NADP+ oxidoreductase (CoA-malonylating) | H(+) + malonyl-CoA(5-) + NADPH ⇌ CoA + 3-oxopropanoate + NADP(+) | intracellular | 1.2.1.-, 1.2.1.18, 1.2.1.75 | SMc00781 | -
MNXR161_i: 3-hydroxypropanoate:NAD+ oxidoreductase | H(+) + NADH(2-) + 3-oxopropanoate ⇌ NAD(+) + 3-hydroxypropanoate | intracellular | 1.1.1.59 | MetaCyc_GJF6_3052_MONOMER | -
MNXR3609_i: (S)-Methylmalonate semialdehyde:NAD+ oxidoreductase (CoA-propanoylating) | CoA + NAD(+) + (S)-methylmalonate semialdehyde ⇌ NADH(2-) + CO(2) + propionyl-CoA(4-) | intracellular | 1.2.1.27 | SMc00781 | -
MNXR15324_i: 3-Oxopropanoate:NAD+ oxidoreductase (decarboxylating, CoA-acetylating) | H(+) + NADH(2-) + (R)-methylmalonyl-CoA(5-) ⇌ CoA + NAD(+) + (S)-methylmalonate semialdehyde | intracellular | 1.2.1.18 | SMc00781 | -
MNXR15038_i: Propane-1,3-diol:NAD+ 1-oxidoreductase | H(+) + NADH(2-) + propanal ⇌ propan-1-ol + NAD(+) | intracellular | 1.1.1.1, 1.1.1.202 | MetaCyc_GJF6_5148_MONOMER or MetaCyc_GJF6_3513_MONOMER or MetaCyc_GJF6_3580_MONOMER or MetaCyc_GJF6_3822_MONOMER or MetaCyc_GJF6_3861_MONOMER or MetaCyc_GJF6_1428_MONOMER or MetaCyc_GJF6_2265_MONOMER or MetaCyc_GJF6_2583_MONOMER or MetaCyc_GJF6_3052_MONOMER or MetaCyc_GJF6_1987_MONOMER or MetaCyc_GJF6_5634_MONOMER or MetaCyc_GJF6_5711_MONOMER or MetaCyc_GJF6_6156_MONOMER | -
MNXR4384_i: Propanoyl-CoA:carbon-dioxide ligase (ADP-forming) | H(+) + (S)-methylmalonyl-CoA(5-) + ADP + phosphate ⇌ ATP + bicarbonate + propionyl-CoA(4-) | intracellular | 6.4.1.3 | SM_b20755 or SM_b20756 | -
MNXR358_i: Acetyl-CoA:carbon-dioxide ligase (ADP-forming) | H(+) + malonyl-CoA(5-) + ADP + phosphate ⇌ acetyl-CoA(4-) + ATP + bicarbonate | intracellular | 6.4.1.2 | SMc00690 or SMc01344 or SMc01345 or SMc02764 | -
MNXR4501_i: propanoyl-CoA:phosphate propanoyltransferase | CoA + propanoyl phosphate ⇌ propionyl-CoA(4-) + phosphate | intracellular | 2.3.1.8, 2.3.1.n10 | SM_b21532 | -
MNXR5630_i: Propionyladenylate:CoA propionyltransferase | H(+) + AMP + propionyl-CoA(4-) ⇌ CoA + propanoyl-AMP(1-) | intracellular | 6.2.1.1, 6.2.1.17 | SMc04095 or SMc00741 or SMc04093 | -
MNXR5887_i: ATP:propanoate adenylyltransferase | H(+) + ATP + propionate ⇌ diphosphate(3-) + propanoyl-AMP(1-) | intracellular | 2.8.3.1, 6.2.1.1, 6.2.1.17 | SMc04095 or SMc00741 or SMc04093 | -
MNXR59645_i: Propanoyl-CoA:(acceptor) 2,3-oxidoreductase | Electron-transferring flavoprotein + propionyl-CoA(4-) ⇌ a reduced electron-transfer flavoprotein + acryloyl-CoA(4-) | intracellular | 1.3.8.7, 1.3.99.3 | SMc01639 | -
MNXR4458_i: 3-Hydroxypropionyl-CoA hydro-lyase | H2O + acryloyl-CoA(4-) ⇌ 3-hydroxypropanoyl-CoA(4-) | intracellular | 4.2.1.116, 4.2.1.17 | SM_b20752 or SMc01153 or SMc02227 | -
MNXR3520_i: glycerone-phosphate phosphate-lyase (methylglyoxal-forming) | methylglyoxal + phosphate ⇌ glycerone phosphate | intracellular | 4.2.3.3 | SMc02834 or MetaCyc_GJF6_164_MONOMER | -
MNXR4375_i: ATP:propanoate phosphotransferase | ATP + propionate ⇌ propanoyl phosphate + ADP | intracellular | 2.7.2.1, 2.7.2.15 | SM_b21184 | -
MNXR4958_i: Succinate:CoA ligase (ADP-forming) | ADP + phosphate + succinyl-CoA(5-) ⇌ CoA + succinate(2-) + ATP | intracellular | 6.2.1.4, 6.2.1.5 | SMc02480 or SMc02481 | -
MNXR55927_i: Succinate:CoA ligase (GDP-forming) | H(+) + CoA + succinate(2-) + GTP ⇌ GDP(2-) + phosphate + succinyl-CoA(5-) | intracellular | 6.2.1.4 | SMc02480 or SMc02481 | -
MNXR3604_i: (R)-Methylmalonyl-CoA CoA-carbonylmutase | succinyl-CoA(5-) ⇌ (R)-methylmalonyl-CoA(5-) | intracellular | 5.4.99.2 | SM_b20757 | -
MNXR3601_i: Methylmalonyl-CoA epimerase | (R)-methylmalonyl-CoA(5-) ⇌ (S)-methylmalonyl-CoA(5-) | intracellular | 5.1.99.1 | SMc01930 | -